Reactions with no subsystem in Escherichia coli KTE162
Subsystem of AGORA2 Escherichia coli KTE162, a genome-scale metabolic model of Escherichia coli KTE162, version 2.01. It holds 39 reactions and 18 genes.

reaction | equation | compartment | EC | gene rule | PMID
ATP synthase (four protons for one ATP), periplasmatic | ADP [cytosol] + 4 H+ [periplasm] + phosphate [cytosol] → ATP [cytosol] + H2O [cytosol] + 3 H+ [cytosol] | several | - | - | -
cytochrome oxidase bd (ubiquinol-8: 2 protons), periplasmatic | 2 H+ [cytosol] + 0.5 O2 [cytosol] + Ubiquinol-8 [cytosol] → H2O [cytosol] + 2 H+ [periplasm] + Ubiquinone-8 [cytosol] | several | - | - | -
formate dehydrogenase (quinone-8: 2 protons), periplasmatic | Formate [cytosol] + 3 H+ [cytosol] + Ubiquinone-8 [cytosol] → CO2 [cytosol] + 2 H+ [periplasm] + Ubiquinol-8 [cytosol] | several | - | - | -
FMNH2-dependent monooxygenase | Reduced FMN + Isethionic acid + O2 → FMN + glycolaldehyde + H2O + H+ + Sulfite | cytosol | 1.14.14.5 | WP_000055987.1 or A31I_RS17550 | -
FMNH2-dependent monooxygenase (methanesulfonate) | Reduced FMN + methanesulfonate + O2 → formaldehyde + FMN + H2O + H+ + Sulfite | cytosol | 1.14.14.34, 1.14.14.5, 1.14.14. | WP_000055987.1 or A31I_RS17550 | -
FMNH2-dependent monooxygenase (ethanesulfonate) | ethanesulfonate + Reduced FMN + O2 → Acetaldehyde + FMN + H2O + H+ + Sulfite | cytosol | - | WP_000055987.1 or A31I_RS17550 | -
FMNH2-dependent monooxygenase (butanesulfonate) | butanesulfonate + Reduced FMN + O2 → Butanal + FMN + H2O + H+ + Sulfite | cytosol | 1.14.14.5 | WP_000055987.1 or A31I_RS17550 | -
FMN-dependent monooxygenase (hexanesulfonate) | Reduced FMN + hexanesulfonate + O2 → FMN + H2O + H+ + hexanal + Sulfite | cytosol | - | A31I_RS17550 or WP_000055987.1 | -
FMNH2-dependent monooxygenase (sulfoacetate) | Reduced FMN + O2 + sulfoacetate → FMN + glyoxylate + H2O + H+ + Sulfite | cytosol | - | WP_000055987.1 or A31I_RS17550 | -
Fe2 NAD oxidoreductase | 2 Fe2+ + H+ + NAD+ ⇌ 2 Fe3+ + NADH | cytosol | - | A31I_RS18150 | -
bio1 | 0.0030965 10-Formyltetrahydrofolate + 0.0030965 2-Demethylmenaquinone 8 + 0.0030965 5-Methyltetrahydrofolate + 0.0030965 acyl carrier protein + 0.025011 Peptidoglycan polymer (n subunits) + 0.0030965 Adenosylcobalamin + 0.42793 L-alanine + 0.0030965 S-Adenosyl-L-methionine + 0.2467 L-arginine + 0.20083 L-asparagine + 0.20083 L-aspartate + 40.1102 ATP + 0.0030965 calcium(2+) + 0.0030965 Chloride + 0.010648 cardiolipin (tetraoctadecanoyl, n-C18:0) + 0.010648 cardiolipin (14-methyl-hexadecanoyl, anteiso-C17) + 0.010648 cardiolipin (15-methyl-hexadecanoyl, iso-C17) + 0.0030965 CoA + 0.0030965 Co2+ + 0.025011 core oligosaccharide lipid A + 0.084104 CTP + 0.0030965 Cu2+ + 0.076147 L-cysteine + 0.015668 dATP + 0.016373 dCTP + 0.016373 dGTP + DNA replication + 0.02504 dTDP-L-rhamnose + 0.015668 dTTP + 0.0030965 FAD + 0.0030965 Fe2+ + 0.0030965 Fe3+ + 0.21909 L-glutamine + 0.21909 L-glutamate + 0.50987 Glycine + 0.0030965 Reduced glutathione + 0.13541 GTP + 35.5403 H2O + 0.079264 L-histidine + 0.2418 L-isoleucine + 0.0030965 potassium + 0.02504 KDO(2)-lipid IV(A) with laurate + 0.37539 L-leucine + 0.28544 L-lysine + 0.1278 L-methionine + 0.0030965 magnesium + 0.0030965 Mn2+ + 0.0030965 Menaquinone 8 + 0.0030965 NAD+ + 0.0030965 NADP+ + 0.010648 phosphatidylethanolamine (dioctadecanoyl, n-C18:0) + 0.010648 Phosphatidylethanolamine (14-methyl-hexadecanoyl, anteiso-C17) + 0.010648 Phosphatidylethanolamine (15-methyl-hexadecanoyl, iso-C17) + 0.010648 Phosphatidylglycerol (dioctadecanoyl, n-C18:0) + 0.010648 Phosphatidylglycerol (14-methyl-hexadecanoyl, anteiso-C17) + 0.010648 Phosphatidylglycerol (15-methyl-hexadecanoyl, iso-C17) + 0.15452 L-phenylalanine + 0.0030965 Protoheme + 0.18435 L-proline + Protein biosynthesis + 0.0030965 Putrescine + 0.0030965 Pyridoxal 5-phosphate + 0.0030965 Ubiquinone-8 + 0.0030965 Riboflavin + RNA transcription + 0.17946 L-serine + 0.0030965 Siroheme + 0.0030965 sulfate + 0.0030965 Spermidine + 0.0030965 5,6,7,8-Tetrahydrofolate + 0.0030965 Thiamine diphosphate + 0.21107 L-threonine + 0.047202 L-tryptophan + 0.12068 L-tyrosine + 0.025011 Undecaprenyl diphosphate + 0.090832 UTP + 0.35223 L-valine + 0.0030965 Zinc → 0.025011 Peptidoglycan polymer (n-1 subunits) + 40 ADP + 0.0030965 apoprotein + Produced biomass + 0.0030965 Cobinamide + 0.0030965 5,6-Dimethylbenzimidazole + 40 H+ + 39.9969 phosphate + 0.4846 Diphosphate | cytosol | - | - | -
flavin reductase (NAD) | H+ + NADH + Riboflavin → NAD+ + Reduced riboflavin | cytosol | 1.5.1.36, 1.5.1.41 | A31I_RS19410 | -
frdo | Reduced ferredoxin + NADP+ → Oxidized ferredoxin + H+ + NADPH | cytosol | 1.18.1.2 | A31I_RS02175 or WP_000796342.1 | -
hydrogen:ferredoxin oxidoreductase | Reduced ferredoxin → Oxidized ferredoxin + Hydrogen | cytosol | 1.12.7.2 | - | -
hydrogenase (ubiquinone-8: 2 protons), periplasmatic | Hydrogen [cytosol] + 2 H+ [cytosol] + Ubiquinone-8 [cytosol] → 2 H+ [periplasm] + Ubiquinol-8 [cytosol] | several | - | - | -
Hydrogenase (menaquinone8: 2 protons), periplasmatic | Hydrogen [cytosol] + 2 H+ [cytosol] + Menaquinone 8 [cytosol] → 2 H+ [periplasm] + Menaquinol 8 [cytosol] | several | - | - | -
Cytochrome oxidase, proton pump (Menaquinol), periplasmatic | 4 H+ [cytosol] + Menaquinol 8 [cytosol] + 0.5 O2 [cytosol] → H2O [cytosol] + 4 H+ [periplasm] + Menaquinone 8 [cytosol] | several | - | - | -
NADH dehydrogenase (menaquinone-8 & 0 protons) | H+ + Menaquinone 8 + NADH → Menaquinol 8 + NAD+ | cytosol | 1.6.5.3 | A31I_RS16805 or WP_001295966.1 | -
cytochrome oxidase bd (menaquinol-8: 2 protons), periplasmatic | 2 H+ [cytosol] + Menaquinol 8 [cytosol] + 0.5 O2 [cytosol] → H2O [cytosol] + 2 H+ [periplasm] + Menaquinone 8 [cytosol] | several | - | - | -
Dimethyl sulfoxide reductase (Menaquinol 8) | Dimethyl sulfoxide + Menaquinol 8 → Dimethyl sulfide + H2O + Menaquinone 8 | cytosol | 1.8.5.3 | A31I_RS17740 and A31I_RS17735 and A31I_RS17730 | -
Dimethyl sulfoxide reductase (Menaquinol), periplasmatic | Dimethyl sulfoxide [periplasm] + Menaquinol 8 [cytosol] → Dimethyl sulfide [periplasm] + H2O [periplasm] + Menaquinone 8 [cytosol] | several | - | - | -
Ammonia-forming cytochrome c nitrite reductase, periplasmic (Menaquinol), periplasmatic | 2 H+ [periplasm] + 3 Menaquinol 8 [cytosol] + Nitrite [periplasm] → 2 H2O [periplasm] + 3 Menaquinone 8 [cytosol] + Ammonium [periplasm] | several | - | - | -
Nitrate reductase (Menaquinol-8), periplasmatic | 2 H+ [cytosol] + Menaquinol 8 [cytosol] + Nitrate [cytosol] → H2O [cytosol] + 2 H+ [periplasm] + Menaquinone 8 [cytosol] + Nitrite [cytosol] | several | - | - | -
Cytochrome c nitrite reductase | 6 Ferricytochrome c + 2 H2O + Ammonium ⇌ 6 Ferrocytochrome C + 8 H+ + Nitrite | cytosol | 1.7.2.2 | A31I_RS26790 or A31I_RS01330 | -
Respiratory nitrate reductase, periplasmic (Menaquinol), periplasmatic | Menaquinol 8 [cytosol] + Nitrate [periplasm] → H2O [periplasm] + Menaquinone 8 [cytosol] + Nitrite [periplasm] | several | - | - | -
Ammonia-forming cytochrome c nitrite reductase, periplasmic (Ubiquinol), periplasmatic | 2 H+ [periplasm] + Nitrite [periplasm] + 3 Ubiquinol-8 [cytosol] → 2 H2O [periplasm] + Ammonium [periplasm] + 3 Ubiquinone-8 [cytosol] | several | - | - | -
Trimethylamine N-oxide reductase (menaquinol 8) | H+ + Menaquinol 8 + Trimethylamine N-oxide → H2O + Menaquinone 8 + trimethylamine | cytosol | 1.6.6.9 | A31I_RS17740 and A31I_RS17730 and A31I_RS17735 | -
Trimethylamine N-oxide reductase menaquinol 8 (extracellular) irreversible, periplasmatic | H+ [periplasm] + Menaquinol 8 [cytosol] + Trimethylamine N-oxide [periplasm] → H2O [periplasm] + Menaquinone 8 [cytosol] + trimethylamine [periplasm] | several | - | - | -
Trimethylamine N-oxide reductase demethylmenaquinol 8 (extracellular), periplasmatic | 2-Demethylmenaquinol 8 [cytosol] + H+ [periplasm] + Trimethylamine N-oxide [periplasm] ⇌ 2-Demethylmenaquinone 8 [cytosol] + H2O [periplasm] + trimethylamine [periplasm] | several | - | - | -
Hydrogenase (Demethylmenaquinone-8: 2 protons) | 2-Demethylmenaquinone 8 + Hydrogen → 2-Demethylmenaquinol 8 | cytosol | 1.12.99.6 | (A31I_RS06875 or A31I_RS17400) and (A31I_RS06890 or A31I_RS17395) | -
Dimethyl sulfoxide reductase (Demethylmenaquinol 8) | 2-Demethylmenaquinol 8 + Dimethyl sulfoxide → 2-Demethylmenaquinone 8 + Dimethyl sulfide + H2O | cytosol | 1.8.5.3 | A31I_RS17735 and A31I_RS17730 and A31I_RS17740 | -
NADH dehydrogenase (demethylmenaquinone-8 & 0 protons) | 2-Demethylmenaquinone 8 + H+ + NADH → 2-Demethylmenaquinol 8 + NAD+ | cytosol | 1.6.5.3 | WP_001295966.1 or A31I_RS16805 | -
Dimethyl sulfoxide reductase (2-demethylmenaquinone), periplasmatic | 2-Demethylmenaquinol 8 [cytosol] + Dimethyl sulfoxide [periplasm] → 2-Demethylmenaquinone 8 [cytosol] + Dimethyl sulfide [periplasm] + H2O [periplasm] | several | - | - | -
Trimethylamine N-oxide reductase (demethylmenaquinol 8) | 2-Demethylmenaquinol 8 + H+ + Trimethylamine N-oxide → 2-Demethylmenaquinone 8 + H2O + trimethylamine | cytosol | 1.6.6.9 | A31I_RS17740 and A31I_RS17730 and A31I_RS17735 | -
NADH dehydrogenase (ubiquinone-8 ) | H+ + NADH + Ubiquinone-8 → NAD+ + Ubiquinol-8 | cytosol | 1.6.5.3 | WP_001295966.1 or A31I_RS16805 | -
NADH dehydrogenase (ubiquinone-8 & 3.5 protons), periplasmatic | 4.5 H+ [cytosol] + NADH [cytosol] + Ubiquinone-8 [cytosol] → 3.5 H+ [periplasm] + NAD+ [cytosol] + Ubiquinol-8 [cytosol] | several | - | - | -
Nitrate reductase (Ubiquinol-8), periplasmatic | 2 H+ [cytosol] + Nitrate [cytosol] + Ubiquinol-8 [cytosol] → H2O [cytosol] + 2 H+ [periplasm] + Nitrite [cytosol] + Ubiquinone-8 [cytosol] | several | - | - | -
Respiratory nitrate reductase, periplasmic (Ubiquinol), periplasmatic | Nitrate [periplasm] + Ubiquinol-8 [cytosol] → H2O [periplasm] + Nitrite [periplasm] + Ubiquinone-8 [cytosol] | several | - | - | -
sn-glycerol 3-phosphate:quinone oxidoreductase | Glycerol 3-phosphate + Chinone ⇌ Dihydroxyacetone phosphate + Hydroquinone | cytosol | - | WP_000448164.1 | -